Propanoate metabolism in Streptococcus agalactiae FSL S3 586
Subsystem of AGORA2 Streptococcus agalactiae FSL S3 586, a genome-scale metabolic model of Streptococcus agalactiae FSL S3 586, version 2.01. It holds 10 reactions and 18 genes.

- 2-Hydroxybutyrate + NAD+ <-> 2-Oxobutanoate + H+ + NADH in the cytosol. 2-Hydroxybutyrate:NAD+ Oxidoreductase (EC 1.1.1.27), encoded by QOR44_RS04470 or SAG0014_RS13905 or SAG0014_RS22915 or WP_000197049.1. Rhea 36374; KEGG R01000; MetaNetX MNXR94796.
- 2-Oxobutanoate + CoA -> Formate + Propanoyl-CoA in the cytosol. 2-Oxobutanoate formate lyase (EC 2.3.1.54), encoded by SAG0014_RS18555 or SAG0014_RS25145. MetaNetX MNXR3938.
- choloyl-CoA(4-) + Propanoyl-CoA <-> 3alpha,7alpha,12alpha-trihydroxy-24-oxo-5beta-cholestan-26-oyl-CoA(4-) + CoA in the cytosol. Propanoyl-CoA:acetyl-CoA C-acyltransferase, encoded by WP_000136503.1.
- phosphate + Propanoyl-CoA -> CoA + Propanoyl phosphate in the cytosol. Phosphate acetyltransferase (EC 2.3.1.8), encoded by SAG0014_RS14445 or WP_032459561.1. MetaNetX MNXR4501.
- ADP + Propanoyl phosphate <-> ATP + Propionate in the cytosol. Propionate kinase (EC 2.7.2.1), encoded by WP_000047534.1 or SAG0014_RS16335. MetaNetX MNXR4375.
- (S)-methylmalonyl-CoA(5-) + Pyruvate <-> Oxaloacetate + Propanoyl-CoA in the cytosol. S 2 Methyl 3 oxopropanoyl CoA pyruvate carboxyltransferase, encoded by WP_001016473.1 or SAG0014_RS16260. MetaNetX MNXR84576.
- Malonyl-CoA + Pyruvate <-> Acetyl-CoA + Oxaloacetate in the cytosol. Malonyl CoA pyruvate carboxytransferase, encoded by SAG0014_RS16260 or WP_001016473.1. MetaNetX MNXR14578.
- Acetoacetate + ATP + CoA -> Acetoacetyl-CoA + AMP + Diphosphate in the cytosol. Acetoacetyl Coenzyme A:Acetate Coa-Transferase (EC 6.2.1.16), encoded by (SAG0014_RS18865 or WP_000894041.1) and unknown gene. Rhea 16120; KEGG R01357; MetaNetX MNXR95136.
- ATP + H+ + Isobutyrate, 2-Methylpropanoate <-> 2-Methylpropanoyl phosphate + ADP in the cytosol. ATP:branched-chain-fatty-acid 1-phosphotransferase, encoded by WP_017643439.1.
- CoA + 3-oxopropanoate + NADP+ <-> H+ + Malonyl-CoA + NADPH in the cytosol. 3-Oxopropanoate:NADP+ oxidoreductase (decarboxylating, CoA-acetylating), encoded by WP_000542445.1 or SAG0014_RS16295. MetaNetX MNXR8994.